A KEGG organism pathway
Organism: Candidatus Endolissoclinum faulkneri L5 (Prokaryotes > Bacteria > Alphaproteobacteria > Endolissoclinum) (part 1 of 2)
Projected from a reference pathway through KEGG orthologs, so not all of it need apply to this organism.

[Reaction sequence 1]
(1) D-Glucose 1-phosphate <=> dTDP-glucose. dTTP + D-Glucose 1-phosphate <=> Diphosphate + dTDP-glucose (R02328, EC 2.7.7.24). Catalysed by glucose-1-phosphate thymidylyltransferase: rfbA (P856_495).
(2) dTDP-glucose <=> dTDP-4-oxo-6-deoxy-D-glucose. dTDP-glucose <=> dTDP-4-oxo-6-deoxy-D-glucose + H2O (R06513, EC 4.2.1.46). Catalysed by dTDP-glucose 4,6-dehydratase: rfbB (P856_493).
(3) dTDP-4-oxo-6-deoxy-D-glucose <=> dTDP-4-dehydro-beta-L-rhamnose (R06514, EC 5.1.3.13). Catalysed by dTDP-4-dehydrorhamnose 3,5-epimerase: rfbC (P856_577).
(4) dTDP-4-dehydro-beta-L-rhamnose <=> dTDP-L-rhamnose. dTDP-L-rhamnose + NADP+ <=> dTDP-4-dehydro-beta-L-rhamnose + NADPH + H+ (R02777, EC 1.1.1.133). Catalysed by dTDP-4-dehydrorhamnose reductase: rfbD (P856_494).

[Reaction sequence 2 (genes listed for only part of it)]
(1) 5-Phospho-alpha-D-ribose 1-diphosphate <=> 1-(5-Phospho-D-ribosyl)-ATP. 1-(5-Phospho-D-ribosyl)-ATP + Diphosphate <=> ATP + 5-Phospho-alpha-D-ribose 1-diphosphate (R01071, EC 2.4.2.17). Catalysed by ATP phosphoribosyltransferase: hisG (P856_194); ATP phosphoribosyltransferase regulatory subunit: hisZ (P856_90).
(2) 1-(5-Phospho-D-ribosyl)-ATP <=> Phosphoribosyl-AMP. 1-(5-Phospho-D-ribosyl)-ATP + H2O <=> Phosphoribosyl-AMP + Diphosphate (R04035, EC 3.6.1.31). Catalysed by phosphoribosyl-ATP pyrophosphohydrolase: P856_110.
(3) Phosphoribosyl-AMP <=> 5-(5-Phospho-D-ribosylaminoformimino)-1-(5-phosphoribosyl)-imidazole-4-carboxamide. Phosphoribosyl-AMP + H2O <=> 5-(5-Phospho-D-ribosylaminoformimino)-1-(5-phosphoribosyl)-imidazole-4-carboxamide (R04037, EC 3.5.4.19). Catalysed by phosphoribosyl-AMP cyclohydrolase: P856_172.
(4) 5-(5-Phospho-D-ribosylaminoformimino)-1-(5-phosphoribosyl)-imidazole-4-carboxamide <=> N-(5'-Phospho-D-1'-ribulosylformimino)-5-amino-1-(5''-phospho-D-ribosyl)-4-imidazolecarboxamide (R04640, EC 5.3.1.16). Catalysed by phosphoribosylformimino-5-aminoimidazole carboxamide ribotide isomerase: hisA (P856_108).
(5) N-(5'-Phospho-D-1'-ribulosylformimino)-5-amino-1-(5''-phospho-D-ribosyl)-4-imidazolecarboxamide <=> D-erythro-1-(Imidazol-4-yl)glycerol 3-phosphate. N-(5'-Phospho-D-1'-ribulosylformimino)-5-amino-1-(5''-phospho-D-ribosyl)-4-imidazolecarboxamide + L-Glutamine <=> D-erythro-1-(Imidazol-4-yl)glycerol 3-phosphate + 1-(5'-Phosphoribosyl)-5-amino-4-imidazolecarboxamide + L-Glutamate (R04558, EC 4.3.2.10). Catalysed by imidazole glycerol-phosphate synthase subunit HisF: hisF (P856_109); imidazole glycerol-phosphate synthase subunit HisH: hisH (P856_20).
(6) D-erythro-1-(Imidazol-4-yl)glycerol 3-phosphate <=> 3-(Imidazol-4-yl)-2-oxopropyl phosphate. D-erythro-1-(Imidazol-4-yl)glycerol 3-phosphate <=> 3-(Imidazol-4-yl)-2-oxopropyl phosphate + H2O (R03457, EC 4.2.1.19). Catalysed by imidazoleglycerol-phosphate dehydratase: hisB (P856_19).
(7) 3-(Imidazol-4-yl)-2-oxopropyl phosphate <=> L-Histidinol phosphate. L-Histidinol phosphate + 2-Oxoglutarate <=> 3-(Imidazol-4-yl)-2-oxopropyl phosphate + L-Glutamate (R03243, EC 2.6.1.9). Catalysed by histidinol-phosphate aminotransferase: hisC (P856_420).
(8) L-Histidinol phosphate <=> L-Histidinol. Reaction R03013. No gene is listed for this step.
(9) L-Histidinol <=> L-Histidinal. L-Histidinol + NAD+ <=> L-Histidinal + NADH + H+ (R03012, EC 1.1.1.23). Catalysed by histidinol dehydrogenase: hisD (P856_195).
(10) L-Histidinal <=> L-Histidine. L-Histidinal + H2O + NAD+ <=> L-Histidine + NADH + H+ (R01163, EC 1.1.1.23). Catalysed by histidinol dehydrogenase: hisD.

[Reaction sequence 3 (genes listed for only part of it)]
(1) GTP <=> 2,5-Diamino-6-(5-phospho-D-ribosylamino)pyrimidin-4(3H)-one. GTP + 4 H2O <=> Formate + 2,5-Diamino-6-(5-phospho-D-ribosylamino)pyrimidin-4(3H)-one + 2 Orthophosphate (R00425, EC 3.5.4.25). Catalysed by GTP cyclohydrolase II: ribA (P856_305); 3,4-dihydroxy 2-butanone 4-phosphate synthase / GTP cyclohydrolase II: ribAB (P856_482).
(2) 2,5-Diamino-6-(5-phospho-D-ribosylamino)pyrimidin-4(3H)-one <=> 5-Amino-6-(5'-phosphoribosylamino)uracil. 2,5-Diamino-6-(5-phospho-D-ribosylamino)pyrimidin-4(3H)-one + H2O <=> 5-Amino-6-(5'-phosphoribosylamino)uracil + Ammonia (R03459, EC 3.5.4.26). Catalysed by diaminohydroxyphosphoribosylaminopyrimidine deaminase / 5-amino-6-(5-phosphoribosylamino)uracil reductase: ribD (P856_480).
(3) 5-Amino-6-(5'-phosphoribosylamino)uracil <=> 5-Amino-6-(5'-phospho-D-ribitylamino)uracil. 5-Amino-6-(5'-phospho-D-ribitylamino)uracil + NADP+ <=> 5-Amino-6-(5'-phosphoribosylamino)uracil + NADPH + H+ (R03458, EC 1.1.1.193). Catalysed by diaminohydroxyphosphoribosylaminopyrimidine deaminase / 5-amino-6-(5-phosphoribosylamino)uracil reductase: ribD.
(4) 5-Amino-6-(5'-phospho-D-ribitylamino)uracil <=> 5-Amino-6-(1-D-ribitylamino)uracil. Reaction R07280. No gene is listed for this step.
(5) New starting compound: D-Ribulose 5-phosphate <=> L-3,4-Dihydroxybutan-2-one 4-phosphate. D-Ribulose 5-phosphate <=> L-3,4-Dihydroxybutan-2-one 4-phosphate + Formate (R07281, EC 4.1.99.12). Catalysed by 3,4-dihydroxy 2-butanone 4-phosphate synthase / GTP cyclohydrolase II: ribAB.
(6) 5-Amino-6-(1-D-ribitylamino)uracil + L-3,4-Dihydroxybutan-2-one 4-phosphate <=> 6,7-Dimethyl-8-(D-ribityl)lumazine. 5-Amino-6-(1-D-ribitylamino)uracil + L-3,4-Dihydroxybutan-2-one 4-phosphate <=> 6,7-Dimethyl-8-(D-ribityl)lumazine + 2 H2O + Orthophosphate (R04457, EC 2.5.1.78). Catalysed by 6,7-dimethyl-8-ribityllumazine synthase: ribH (P856_483).
(7) 6,7-Dimethyl-8-(D-ribityl)lumazine <=> Riboflavin. 2 6,7-Dimethyl-8-(D-ribityl)lumazine <=> Riboflavin + 5-Amino-6-(1-D-ribitylamino)uracil (R00066, EC 2.5.1.9). Catalysed by riboflavin synthase: ribE (P856_481).
(8) Riboflavin <=> FMN. ATP + Riboflavin <=> ADP + FMN (R00549, EC 2.7.1.26). Catalysed by riboflavin kinase / FMN adenylyltransferase: ribF (P856_800).
(9) FMN <=> FAD. ATP + FMN <=> Diphosphate + FAD (R00161, EC 2.7.7.2). Catalysed by riboflavin kinase / FMN adenylyltransferase: ribF.

[Reaction sequence 4 (genes listed for only part of it)]
(1) D-Glyceraldehyde 3-phosphate + Pyruvate <=> 1-Deoxy-D-xylulose 5-phosphate. Pyruvate + D-Glyceraldehyde 3-phosphate <=> 1-Deoxy-D-xylulose 5-phosphate + CO2 (R05636, EC 2.2.1.7). Catalysed by 1-deoxy-D-xylulose-5-phosphate synthase: dxs (P856_607).
(2) 1-Deoxy-D-xylulose 5-phosphate <=> 2-C-Methyl-D-erythritol 4-phosphate. 2-C-Methyl-D-erythritol 4-phosphate + NADP+ <=> 1-Deoxy-D-xylulose 5-phosphate + NADPH + H+ (R05688, EC 1.1.1.267). Catalysed by 1-deoxy-D-xylulose-5-phosphate reductoisomerase: dxr (P856_465).
(3) 2-C-Methyl-D-erythritol 4-phosphate <=> 4-(Cytidine 5'-diphospho)-2-C-methyl-D-erythritol. 2-C-Methyl-D-erythritol 4-phosphate + CTP <=> 4-(Cytidine 5'-diphospho)-2-C-methyl-D-erythritol + Diphosphate (R05633, EC 2.7.7.60). Catalysed by 2-C-methyl-D-erythritol 4-phosphate cytidylyltransferase / 2-C-methyl-D-erythritol 2,4-cyclodiphosphate synthase: ispD (P856_749).
(4) 4-(Cytidine 5'-diphospho)-2-C-methyl-D-erythritol <=> 2-Phospho-4-(cytidine 5'-diphospho)-2-C-methyl-D-erythritol. 4-(Cytidine 5'-diphospho)-2-C-methyl-D-erythritol + ATP <=> 2-Phospho-4-(cytidine 5'-diphospho)-2-C-methyl-D-erythritol + ADP (R05634, EC 2.7.1.148). Catalysed by 4-diphosphocytidyl-2-C-methyl-D-erythritol kinase: ispE (P856_203).
(5) 2-Phospho-4-(cytidine 5'-diphospho)-2-C-methyl-D-erythritol <=> 2-C-Methyl-D-erythritol 2,4-cyclodiphosphate. 2-Phospho-4-(cytidine 5'-diphospho)-2-C-methyl-D-erythritol <=> 2-C-Methyl-D-erythritol 2,4-cyclodiphosphate + CMP (R05637, EC 4.6.1.12). Catalysed by 2-C-methyl-D-erythritol 4-phosphate cytidylyltransferase / 2-C-methyl-D-erythritol 2,4-cyclodiphosphate synthase: ispD.
(6) 2-C-Methyl-D-erythritol 2,4-cyclodiphosphate <=> 1-Hydroxy-2-methyl-2-butenyl 4-diphosphate. 2-C-Methyl-D-erythritol 2,4-cyclodiphosphate + 2 Reduced ferredoxin <=> 1-Hydroxy-2-methyl-2-butenyl 4-diphosphate + H2O + 2 Oxidized ferredoxin (R08689, EC 1.17.7.1). Catalysed by (E)-4-hydroxy-3-methylbut-2-enyl-diphosphate synthase: ispG (P856_398). Alternatively: 1-Hydroxy-2-methyl-2-butenyl 4-diphosphate + H2O + Oxidized flavodoxin <=> 2-C-Methyl-D-erythritol 2,4-cyclodiphosphate + Reduced flavodoxin (R10859, EC 1.17.7.3). Catalysed by (E)-4-hydroxy-3-methylbut-2-enyl-diphosphate synthase: ispG.
(7) 1-Hydroxy-2-methyl-2-butenyl 4-diphosphate <=> Isopentenyl diphosphate. 1-Hydroxy-2-methyl-2-butenyl 4-diphosphate + 2 Reduced ferredoxin + 2 H+ <=> Isopentenyl diphosphate + 2 Oxidized ferredoxin + H2O (R05884, EC 1.17.7.4). Catalysed by 4-hydroxy-3-methylbut-2-en-1-yl diphosphate reductase: ispH (P856_10).
(8) Isopentenyl diphosphate <=> Dimethylallyl diphosphate. Reaction R01123. No gene is listed for this step.

[Reaction sequence 5 (genes listed for only part of it)]
(1) L-Aspartate <=> 4-Phospho-L-aspartate. ATP + L-Aspartate <=> ADP + 4-Phospho-L-aspartate (R00480, EC 2.7.2.4). Catalysed by aspartate kinase: P856_83.
(2) 4-Phospho-L-aspartate <=> L-Aspartate 4-semialdehyde. L-Aspartate 4-semialdehyde + Orthophosphate + NADP+ <=> 4-Phospho-L-aspartate + NADPH + H+ (R02291, EC 1.2.1.11). Catalysed by aspartate-semialdehyde dehydrogenase: asd (P856_40).
(3) L-Aspartate 4-semialdehyde <=> (2S,4S)-4-Hydroxy-2,3,4,5-tetrahydrodipicolinate. L-Aspartate 4-semialdehyde + Pyruvate <=> (2S,4S)-4-Hydroxy-2,3,4,5-tetrahydrodipicolinate + H2O (R10147, EC 4.3.3.7). Catalysed by 4-hydroxy-tetrahydrodipicolinate synthase: dapA (P856_325).
(4) (2S,4S)-4-Hydroxy-2,3,4,5-tetrahydrodipicolinate <=> 2,3,4,5-Tetrahydrodipicolinate. 2,3,4,5-Tetrahydrodipicolinate + NAD+ + H2O <=> (2S,4S)-4-Hydroxy-2,3,4,5-tetrahydrodipicolinate + NADH + H+ (R04198, EC 1.17.1.8). Catalysed by 4-hydroxy-tetrahydrodipicolinate reductase: dapB (P856_252). Alternatively: 2,3,4,5-Tetrahydrodipicolinate + NADP+ + H2O <=> (2S,4S)-4-Hydroxy-2,3,4,5-tetrahydrodipicolinate + NADPH + H+ (R04199, EC 1.17.1.8). Catalysed by 4-hydroxy-tetrahydrodipicolinate reductase: dapB.
(5) 2,3,4,5-Tetrahydrodipicolinate <=> LL-2,6-Diaminoheptanedioate. Reaction R07613. No gene is listed for this step.
(6) LL-2,6-Diaminoheptanedioate <=> meso-2,6-Diaminoheptanedioate (R02735, EC 5.1.1.7). Catalysed by diaminopimelate epimerase: dapF (P856_218).
(7) meso-2,6-Diaminoheptanedioate <=> L-Lysine. meso-2,6-Diaminoheptanedioate <=> L-Lysine + CO2 (R00451, EC 4.1.1.20). Catalysed by diaminopimelate decarboxylase: lysA (P856_6).

[Reaction sequence 6 (genes listed for only part of it)]
(1) L-Glutamate <=> L-Glutamyl-tRNA(Glu). tRNA(Glu) + L-Glutamate + ATP <=> L-Glutamyl-tRNA(Glu) + Diphosphate + AMP (R05578, EC 6.1.1.17). Catalysed by glutamyl-tRNA synthetase: gltX (P856_473), gltX (P856_65).
(2) L-Glutamyl-tRNA(Glu) <=> (S)-4-Amino-5-oxopentanoate. Reaction R04109. No gene is listed for this step.
(3) (S)-4-Amino-5-oxopentanoate <=> 5-Aminolevulinate. Reaction R02272. No gene is listed for this step.
(4) 5-Aminolevulinate <=> Porphobilinogen. Reaction R00036. No gene is listed for this step.
(5) Porphobilinogen <=> Hydroxymethylbilane. 4 Porphobilinogen + H2O <=> Hydroxymethylbilane + 4 Ammonia (R00084, EC 2.5.1.61). Catalysed by hydroxymethylbilane synthase: hemC (P856_538).
(6) Hydroxymethylbilane <=> Uroporphyrinogen III. Hydroxymethylbilane <=> Uroporphyrinogen III + H2O (R03165, EC 4.2.1.75). Catalysed by uroporphyrinogen-III synthase: P856_537.
(7) Uroporphyrinogen III <=> Coproporphyrinogen III. Uroporphyrinogen III <=> Coproporphyrinogen III + 4 CO2 (R03197, EC 4.1.1.37). Catalysed by uroporphyrinogen decarboxylase: hemE (P856_824).
(8) Coproporphyrinogen III <=> Protoporphyrinogen IX. Coproporphyrinogen III + Oxygen <=> Protoporphyrinogen IX + 2 CO2 + 2 H2O (R03220, EC 1.3.3.3). Catalysed by coproporphyrinogen III oxidase: hemF (P856_618).
(9) Protoporphyrinogen IX => Protoporphyrin. Protoporphyrinogen IX + 3 Acceptor <=> Protoporphyrin + 3 Reduced acceptor (R12605, EC 1.3.99.-). Catalysed by protoporphyrinogen IX oxidase: P856_823.
(10) Protoporphyrin <=> Heme. Protoporphyrin + Fe2+ <=> Heme + 2 H+ (R00310, EC 4.98.1.1). Catalysed by protoporphyrin/coproporphyrin ferrochelatase: hemH (P856_18).

[Reaction sequence 7 (genes listed for only part of it)]
(1) Chorismate <=> 4-Hydroxybenzoate. Reaction R01302. No gene is listed for this step.
(2) 4-Hydroxybenzoate + all-trans-Polyprenyl diphosphate <=> 4-Hydroxy-3-polyprenylbenzoate. all-trans-Polyprenyl diphosphate + 4-Hydroxybenzoate <=> 4-Hydroxy-3-polyprenylbenzoate + Diphosphate (R05000, EC 2.5.1.39). Catalysed by 4-hydroxybenzoate polyprenyltransferase: ubiA (P856_204).
(3) 4-Hydroxy-3-polyprenylbenzoate <=> 2-Polyprenylphenol. Reaction R04985. No gene is listed for this step.
(4) 2-Polyprenylphenol <=> 2-Polyprenyl-6-hydroxyphenol. Reaction R08768. No gene is listed for this step.
(5) 2-Polyprenyl-6-hydroxyphenol <=> 2-Polyprenyl-6-methoxyphenol. 2-Polyprenyl-6-hydroxyphenol + S-Adenosyl-L-methionine <=> 2-Polyprenyl-6-methoxyphenol + S-Adenosyl-L-homocysteine (R08769, EC 2.1.1.222). Catalysed by 2-polyprenyl-6-hydroxyphenyl methylase / 3-demethylubiquinone-9 3-methyltransferase: ubiG (P856_82).
(6) 2-Polyprenyl-6-methoxyphenol <=> 2-Methoxy-6-all-trans-polyprenyl-1,4-benzoquinol. 2-Polyprenyl-6-methoxyphenol + Oxygen <=> 2-Methoxy-6-all-trans-polyprenyl-1,4-benzoquinol + H2O (R12658, EC 1.14.13.-). Catalysed by 2-octaprenyl-6-methoxyphenol hydroxylase: ubiH (P856_12), P856_772.
(7) 2-Methoxy-6-all-trans-polyprenyl-1,4-benzoquinol <=> 5-Methoxy-2-methyl-3-(all-trans-polyprenyl)benzene-1,4-diol. S-Adenosyl-L-methionine + 2-Methoxy-6-all-trans-polyprenyl-1,4-benzoquinol <=> S-Adenosyl-L-homocysteine + 5-Methoxy-2-methyl-3-(all-trans-polyprenyl)benzene-1,4-diol (R09737, EC 2.1.1.201). Catalysed by demethylmenaquinone methyltransferase / 2-methoxy-6-polyprenyl-1,4-benzoquinol methylase: ubiE (P856_439).
(8) 5-Methoxy-2-methyl-3-(all-trans-polyprenyl)benzene-1,4-diol <=> 3-Demethylubiquinol. Reaction R12067. No gene is listed for this step.
(9) 3-Demethylubiquinol <=> Ubiquinol. S-Adenosyl-L-methionine + 3-Demethylubiquinol <=> S-Adenosyl-L-homocysteine + Ubiquinol (R12657, EC 2.1.1.64). Catalysed by 2-polyprenyl-6-hydroxyphenyl methylase / 3-demethylubiquinone-9 3-methyltransferase: ubiG.

[Reaction sequence 8 (genes listed for only part of it)]
(1) Ammonia <=> L-Glutamine. ATP + L-Glutamate + Ammonia <=> ADP + Orthophosphate + L-Glutamine (R00253, EC 6.3.1.2). Catalysed by glutamine synthetase: glnA (P856_446), glnA (P856_678).
(2) L-Glutamine <=> Carbamoyl phosphate. 2 ATP + L-Glutamine + HCO3- + H2O <=> 2 ADP + Orthophosphate + L-Glutamate + Carbamoyl phosphate (R00575, EC 6.3.5.5). Catalysed by carbamoyl-phosphate synthase large subunit: carB (P856_174); carbamoyl-phosphate synthase small subunit: carA (P856_173).
(3) Carbamoyl phosphate <=> L-Citrulline. Carbamoyl phosphate + L-Ornithine <=> Orthophosphate + L-Citrulline (R01398, EC 2.1.3.3). Catalysed by ornithine carbamoyltransferase: argF (P856_312).
(4) L-Citrulline <=> N-(L-Arginino)succinate. ATP + L-Citrulline + L-Aspartate <=> AMP + Diphosphate + N-(L-Arginino)succinate (R01954, EC 6.3.4.5). Catalysed by argininosuccinate synthase: argG (P856_382).
(5) N-(L-Arginino)succinate <=> L-Arginine. N-(L-Arginino)succinate <=> Fumarate + L-Arginine (R01086, EC 4.3.2.1). Catalysed by argininosuccinate lyase: argH (P856_363).
(6) L-Arginine <=> CO2 + Ammonia. Reaction R13308. No gene is listed for this step.

[Reaction sequence 9 (genes listed for only part of it)]
(1) Acetyl-CoA + Oxaloacetate <=> Citrate. Citrate + CoA <=> Acetyl-CoA + H2O + Oxaloacetate (R00351, EC 2.3.3.1). Catalysed by citrate synthase: gltA (P856_474).
(2) Citrate <=> cis-Aconitate. Citrate <=> cis-Aconitate + H2O (R01325, EC 4.2.1.3). Catalysed by aconitate hydratase A / 2-methylisocitrate dehydratase: acnA (P856_280).
(3) cis-Aconitate <=> Isocitrate. Isocitrate <=> cis-Aconitate + H2O (R01900, EC 4.2.1.3). Catalysed by aconitate hydratase A / 2-methylisocitrate dehydratase: acnA.
(4) Isocitrate <=> Glyoxylate. Reaction R00479. No gene is listed for this step.
(5) Acetyl-CoA + Glyoxylate => (S)-Malate. Reaction R00472 or R00473 then R10612. No gene is listed for this step.
(6) (S)-Malate <=> Oxaloacetate. (S)-Malate + NAD+ <=> Oxaloacetate + NADH + H+ (R00342, EC 1.1.1.37). Catalysed by malate dehydrogenase: mdh (P856_777).

[Reaction sequence 10 (genes listed for only part of it)]
(1) L-Aspartate <=> 4-Phospho-L-aspartate. Reaction R00480 (P856_83), as in step 1 of reaction sequence 5.
(2) 4-Phospho-L-aspartate <=> L-Aspartate 4-semialdehyde. Reaction R02291 (asd), as in step 2 of reaction sequence 5.
(3) L-Aspartate 4-semialdehyde <=> L-Homoserine. L-Homoserine + NAD+ <=> L-Aspartate 4-semialdehyde + NADH + H+ (R01773, EC 1.1.1.3). Catalysed by homoserine dehydrogenase: hom (P856_682). Alternatively: L-Homoserine + NADP+ <=> L-Aspartate 4-semialdehyde + NADPH + H+ (R01775, EC 1.1.1.3). Catalysed by homoserine dehydrogenase: hom.
(4) L-Homoserine <=> O-Phospho-L-homoserine. Reaction R01771. No gene is listed for this step.
(5) O-Phospho-L-homoserine <=> L-Threonine. Reaction R01466. No gene is listed for this step.

[Reaction sequence 11 (genes listed for only part of it)]
(1) Dimethylallyl diphosphate + Isopentenyl diphosphate <=> Geranyl diphosphate. Dimethylallyl diphosphate + Isopentenyl diphosphate <=> Diphosphate + Geranyl diphosphate (R01658, EC 2.5.1.1). Catalysed by farnesyl diphosphate synthase: ispA (P856_608).
(2) Geranyl diphosphate + Isopentenyl diphosphate <=> trans,trans-Farnesyl diphosphate. Geranyl diphosphate + Isopentenyl diphosphate <=> Diphosphate + trans,trans-Farnesyl diphosphate (R02003, EC 2.5.1.10). Catalysed by farnesyl diphosphate synthase: ispA.
(3) trans,trans-Farnesyl diphosphate + Isopentenyl diphosphate <=> Geranylgeranyl diphosphate. Reaction R02061. No gene is listed for this step.

[Further reactions]
* Glycine <=> L-Serine. 5,10-Methylenetetrahydrofolate + Glycine + H2O <=> Tetrahydrofolate + L-Serine (R00945, EC 2.1.2.1). Catalysed by glycine hydroxymethyltransferase: glyA (P856_479).
* Glycine <=> Ammonia. Glycine + Tetrahydrofolate + NAD+ <=> 5,10-Methylenetetrahydrofolate + Ammonia + CO2 + NADH + H+ (R01221, EC 1.4.1.27). Catalysed by glycine cleavage system P protein (glycine dehydrogenase): gcvP (P856_7); dihydrolipoyl dehydrogenase: lpdA (P856_407), lpdA (P856_782); glycine cleavage system T protein (aminomethyltransferase): gcvT (P856_9); glycine cleavage system H protein: gcvH (P856_8).
* Demethylmenaquinol <=> Menaquinol. Demethylmenaquinol + S-Adenosyl-L-methionine <=> Menaquinol + S-Adenosyl-L-homocysteine (R09736, EC 2.1.1.163). Catalysed by demethylmenaquinone methyltransferase / 2-methoxy-6-polyprenyl-1,4-benzoquinol methylase: ubiE.
* D-Mannose 6-phosphate <=> D-Mannose 1-phosphate (R01818, EC 5.4.2.8). Catalysed by phosphomannomutase: algC (P856_85).
* Anthraniloyl-CoA <=> 2-Methylquinolin-4-ol. Anthraniloyl-CoA + 2 Malonyl-CoA <=> 2-Methylquinolin-4-ol + 3 CO2 + 3 CoA (R12049, EC 2.3.1.-). Catalysed by acyl carrier protein: P856_390.
* L-Methionine <=> S-Adenosyl-L-methionine. Orthophosphate + Diphosphate + S-Adenosyl-L-methionine <=> ATP + L-Methionine + H2O (R00177, EC 2.5.1.6). Catalysed by S-adenosylmethionine synthetase: metK (P856_51).
* Shikimate 3-phosphate <=> 5-O-(1-Carboxyvinyl)-3-phosphoshikimate. Phosphoenolpyruvate + Shikimate 3-phosphate <=> Orthophosphate + 5-O-(1-Carboxyvinyl)-3-phosphoshikimate (R03460, EC 2.5.1.19). Catalysed by 3-phosphoshikimate 1-carboxyvinyltransferase: aroA (P856_753).
* Phenylpyruvate <=> L-Phenylalanine. L-Phenylalanine + 2-Oxoglutarate <=> Phenylpyruvate + L-Glutamate (R00694, EC 2.6.1.1, 2.6.1.9). Catalysed by aspartate aminotransferase: aspB (P856_723); histidinol-phosphate aminotransferase: hisC.
* trans,trans-Farnesyl diphosphate <=> di-trans,poly-cis-Undecaprenyl diphosphate. trans,trans-Farnesyl diphosphate + 8 Isopentenyl diphosphate <=> di-trans,poly-cis-Undecaprenyl diphosphate + 8 Diphosphate (R06447, EC 2.5.1.31). Catalysed by undecaprenyl diphosphate synthase: uppS (P856_463).
* trans,trans-Farnesyl diphosphate <=> all-trans-Octaprenyl diphosphate. trans,trans-Farnesyl diphosphate + 5 Isopentenyl diphosphate <=> all-trans-Octaprenyl diphosphate + 5 Diphosphate (R09248, EC 2.5.1.90). Catalysed by octaprenyl-diphosphate synthase: idsA (P856_187).

This pathway is Biosynthesis of secondary metabolites - Candidatus Endolissoclinum faulkneri L5.
KEGG pathway efk01110
Class: Pathway map
